One subsystem of MGYG000313261.gff (ParkinsonLab/ChickenGIT_modeling), a genome-scale metabolic model of an organism or community that the file does not name: 24 reactions and 8 genes.

1. ATP:acetate phosphotransferase, EC 2.7.2.1
   ATP + Acetate ⇌ ADP + Acetylphosphate  (cytosol)
   Genes: MGYG000313261_9_21554_22738

2. 2-phospho-D-glycerate hydro-lyase (phosphoenolpyruvate-forming), EC 4.2.1.11
   2-Phospho-D-glycerate ⇌ H2O + Phosphoenolpyruvate  (cytosol)
   Genes: MGYG000313261_8_32942_34234

3. ATP:pyruvate 2-O-phosphotransferase, EC 2.7.1.40
   H+ + ADP + Phosphoenolpyruvate → ATP + Pyruvate  (cytosol)
   Genes: MGYG000313261_6_43356_41950

4. GTP:pyruvate 2-O-phosphotransferase, EC 2.7.1.40
   H+ + Phosphoenolpyruvate + GDP → Pyruvate + GTP  (cytosol)
   Genes: MGYG000313261_6_43356_41950

5. CTP:pyruvate 2-O-phosphotransferase, EC 2.7.1.40
   H+ + Phosphoenolpyruvate + CDP → Pyruvate + CTP  (cytosol)
   Genes: MGYG000313261_6_43356_41950

6. UTP:pyruvate 2-O-phosphotransferase, EC 2.7.1.40
   H+ + Phosphoenolpyruvate + UDP → Pyruvate + UTP  (cytosol)
   Genes: MGYG000313261_6_43356_41950

7. ITP:pyruvate 2-O-phosphotransferase, EC 2.7.1.40
   H+ + Phosphoenolpyruvate + IDP → Pyruvate + ITP  (cytosol)
   Genes: MGYG000313261_6_43356_41950

8. dATP:pyruvate 2-O-phosphotransferase, EC 2.7.1.40
   H+ + Phosphoenolpyruvate + dADP → Pyruvate + dATP  (cytosol)
   Genes: MGYG000313261_6_43356_41950

9. dGTP:pyruvate 2-O-phosphotransferase, EC 2.7.1.40
   H+ + Phosphoenolpyruvate + dGDP → Pyruvate + dGTP  (cytosol)
   Genes: MGYG000313261_6_43356_41950

10. NTP:pyruvate O2-phosphotransferase, EC 2.7.1.40
   H+ + Phosphoenolpyruvate + NDP → Pyruvate + NTP  (cytosol)
   Genes: MGYG000313261_6_43356_41950

11. 2-Phospho-D-glycerate 2,3-phosphomutase, EC 5.4.2.12
   2-Phospho-D-glycerate ⇌ 3-Phosphoglycerate  (cytosol)
   Genes: MGYG000313261_11_27058_28554

12. ATP:3-phospho-D-glycerate 1-phosphotransferase, EC 2.7.2.3
   ATP + 3-Phosphoglycerate ⇌ ADP + 1,3-Bisphospho-D-glycerate  (cytosol)
   Genes: MGYG000313261_11_24075_25247

13. D-Glyceraldehyde-3-phosphate:NAD+ oxidoreductase(phosphorylating), EC 1.2.1.12
   Phosphate + NAD + Glyceraldehyde3-phosphate ⇌ H+ + NADH + 1,3-Bisphospho-D-glycerate  (cytosol)
   Genes: MGYG000313261_11_19671_20654

14. 3-Phospho-D-erythronate hydro-lyase, EC 4.2.1.11
   3-Phospho-D-erythronate ⇌ H2O + Phosphoenol-4-deoxy-3-tetrulosonate  (cytosol)
   Genes: MGYG000313261_8_32942_34234

15. D-Fructose 6-phosphate:D-glyceraldehyde-3-phosphate glycolaldehyde transferase, EC 2.2.1.1
   Glyceraldehyde3-phosphate + D-fructose-6-phosphate ⇌ D-Xylulose5-phosphate + D-Erythrose4-phosphate  (cytosol)
   Genes: MGYG000313261_28_3631_1679

16. D-Xylulose 5-phosphate D-glyceraldehyde-3-phosphate-lyase (adding phosphate; acetyl-phosphate-forming), EC 4.1.2.9
   Phosphate + D-Xylulose5-phosphate → H2O + Acetylphosphate + Glyceraldehyde3-phosphate  (cytosol)
   Genes: MGYG000313261_2_8059_10395

17. Sedoheptulose-7-phosphate:D-glyceraldehyde-3-phosphate glycolaldehyde transferase, EC 2.2.1.1
   Glyceraldehyde3-phosphate + Sedoheptulose7-phosphate ⇌ ribose-5-phosphate + D-Xylulose5-phosphate  (cytosol)
   Genes: MGYG000313261_28_3631_1679

18. sedoheptulose-7-phosphate:D-glyceraldehyde-3-phosphate glycolaldehydetransferase, EC 2.2.1.1
   ribose-5-phosphate + Aminofructose 6-phosphate ⇌ Sedoheptulose7-phosphate + Iminoerythrose 4-phosphate  (cytosol)
   Genes: MGYG000313261_28_3631_1679

19. D-Sedoheptulose-7-phosphate:thiamin diphosphate glycolaldehydetransferase, EC 2.2.1.1
   Sedoheptulose7-phosphate + TPP ⇌ ribose-5-phosphate + 2-(1,2-Dihydroxyethyl)-TPP  (cytosol)
   Genes: MGYG000313261_28_3631_1679

20. D-xylulose-5-phosphate:thiamin diphosphate glycolaldehydetransferase, EC 2.2.1.1
   D-Xylulose5-phosphate + TPP ⇌ Glyceraldehyde3-phosphate + 2-(1,2-Dihydroxyethyl)-TPP  (cytosol)
   Genes: MGYG000313261_28_3631_1679

21. Sedoheptulose-7-phosphate:D-glyceraldehyde-3-phosphate glycolaldehyde transferase, EC 2.2.1.1
   Glyceraldehyde3-phosphate + Sedoheptulose7-phosphate ⇌ D-Xylulose5-phosphate + alpha-D-Ribose 5-phosphate  (cytosol)
   Genes: MGYG000313261_28_3631_1679

22. beta-D-Fructose 6-phosphate:D-glyceraldehyde-3-phosphate glycolaldehyde transferase, EC 2.2.1.1
   Glyceraldehyde3-phosphate + 6-O-phosphonato-beta-D-fructofuranose ⇌ D-Xylulose5-phosphate + D-Erythrose4-phosphate  (cytosol)
   Genes: MGYG000313261_28_3631_1679

23. sedoheptulose-7-phosphate:D-glyceraldehyde-3-phosphate glycolaldehydetransferase, EC 2.2.1.1
   Aminofructose 6-phosphate + alpha-D-Ribose 5-phosphate ⇌ Sedoheptulose7-phosphate + Iminoerythrose 4-phosphate  (cytosol)
   Genes: MGYG000313261_28_3631_1679

24. D-Sedoheptulose-7-phosphate:thiamin diphosphate glycolaldehydetransferase, EC 2.2.1.1
   Sedoheptulose7-phosphate + TPP ⇌ 2-(1,2-Dihydroxyethyl)-TPP + alpha-D-Ribose 5-phosphate  (cytosol)
   Genes: MGYG000313261_28_3631_1679

Subsystem: Bifidobacterium shunt